# De Novo Triacylglycerol Biosynthesis TG(14:0/22:5(7Z,10Z,13Z,16Z,19Z)/14:1(9Z)) (SMP0167669)

Organism: Rattus norvegicus
Category: Metabolite Pathway / Metabolic
Propagated by homology from SMP0016876

## Description
A triglyceride (TG, triacylglycerol, TAG, or triacylglyceride) is an ester derived from glycerol and three fatty acids. Triglycerides are the main constituents of body fat in humans and other animals, as well as vegetable fat. They are also present in the blood to enable the bidirectional transference of adipose fat and blood glucose from the liver, and are a major component of human skin oils. (Wikipedia) De novo biosynthesis of triglycerides is also known as the phosphatidic acid pathway, and it is mainly associated with the liver and adipose tissue. All membrane-localized enzymes are coloured dark green in the image. First, dihydroxyacetone phosphate (or glycerone phosphate) from glycolysis is used by the cytosolic enzyme glycerol-3-phosphate dehydrogenase [NAD(+)] to synthesize sn-glycerol 3-phosphate. Second, the mitochondrial outer membrane enzyme glycerol-3-phosphate acyltransferase esterifies an acyl-group to the sn-1 position of sn-glycerol 3-phosphate to form 1-acyl-sn-glycerol 3-phosphate (lysophosphatidic acid or LPA). The next three steps are localized to the endoplasmic reticulum membrane. The enzyme 1-acyl-sn-glycerol-3-phosphate acyltransferase converts LPA into phosphatidic acid (1,2-diacyl-sn-glycerol 3-phosphate) by esterifying an acyl-group to the sn-2 position of the glycerol backbone. Next, magnesium-dependent phosphatidate phosphatase catalyzes the conversion of phosphatidic acid into diacylglycerol. Last, the enzyme diacylglycerol O-acyltransferase synthesizes triacylglycerol from diacylglycerol and a fatty acyl-CoA.

## Reactions among these elements
1. Dihydroxyacetone phosphate + NADH => Glycerol 3-phosphate + NAD; enzyme: Glycerol-3-phosphate dehydrogenase [NAD(+)], cytoplasmic
2. Tetradecanoyl-CoA  + Glycerol 3-phosphate => Coenzyme A + LysoPA(14:0/0:0); enzyme: Glycerol-3-phosphate acyltransferase (Gpat2), glycerol-3-phosphate acyltransferase
3. LysoPA(14:0/0:0) + Clupanodonoyl-CoA => Coenzyme A + PA(14:0/22:5(7Z,10Z,13Z,16Z,19Z)); enzyme: 1-Acyl-sn-glycerol-3-phosphate acyltransferase
4. PA(14:0/22:5(7Z,10Z,13Z,16Z,19Z)) + Water => DG(14:0/22:5(7Z,10Z,13Z,16Z,19Z)/0:0) + Phosphate; enzyme: Phosphatidate phosphatase
5. DG(14:0/22:5(7Z,10Z,13Z,16Z,19Z)/0:0) + Myristoleoyl-CoA => TG(14:0/22:5(7Z,10Z,13Z,16Z,19Z)/14:1(9Z)) + Coenzyme A; enzyme: Diacylglycerol O-acyltransferase

## Proteins
Glycerol-3-phosphate dehydrogenase [NAD(+)], cytoplasmic (Gpd1, Q5I0F4)

## Metabolites
Clupanodonoyl-CoA; Coenzyme A; DG(14:0/22:5(7Z,10Z,13Z,16Z,19Z)/0:0); Dihydroxyacetone phosphate; Glycerol 3-phosphate; Hydrogen Ion; LysoPA(14:0/0:0); Myristoleoyl-CoA; NAD; NADH; PA(14:0/22:5(7Z,10Z,13Z,16Z,19Z)); Phosphate; Tetradecanoyl-CoA ; TG(14:0/22:5(7Z,10Z,13Z,16Z,19Z)/14:1(9Z)); Water

## References
PMID 15057822, PMID 22673903